Clostridium bartlettii DSM 16795 (cgj-tang/MAMBO_MCMC_run): Starch and sucrose metabolism
Organism: Intestinibacter bartlettii DSM 16795
6 reactions and 4 genes.
The model file names no subsystems; reactions are grouped by the subsystem or pathway that their identifiers have in BiGG, VMH, KEGG or MetaCyc, so a group may be only a fragment of its pathway.

1. 1,4-beta-D-Glucan glucohydrolase (BGLA), EC 3.2.1.21
   cellobiose + H2O => 2 D-glucose  (cytosol)
   Genes: 0000000.0.peg.572 [g130]

2. beta-glucosidase (methyl-alpha-D-glucoside) (MADGBG), EC 3.2.1.21
   H2O + alpha-Methyl-D-glucoside <=> D-glucose + methanol  (cytosol)
   Genes: 0000000.0.peg.572 [g130]

3. beta-glucosidase (MBDGBG), EC 3.2.1.21
   H2O + beta-Methylglucoside <=> D-glucose + methanol  (cytosol)
   Genes: 0000000.0.peg.572 [g130]

4. 1,4-beta-D-Glucan glucohydrolase, reversible (BGLAr), EC 3.2.1.21
   cellobiose + H2O <=> 2 beta D-glucose  (cytosol)
   Genes: 0000000.0.peg.572 [g130]

5. Glycogen phosphorylase (GLCP3), EC 2.4.1.1
   Glycogen + H+ + phosphate <=> D-Glucose 1-phosphate + glycogen(n-1)  (cytosol)
   Genes: 0000000.0.peg.2333 [g290] or (0000000.0.peg.2343 [g291] and 0000000.0.peg.2344 [g292])

6. alpha-glucosidase (MALT), EC 3.2.1.20
   H2O + Maltose => 2 D-glucose  (cytosol)

Genes: 0000000.0.peg.572, 0000000.0.peg.2333, 0000000.0.peg.2343, 0000000.0.peg.2344